One subsystem of SRR9205964.asm1 (Gibbons-Lab/2021_microbiome_course_data), a genome-scale metabolic model of an organism or community that the file does not name: 3 reactions and 4 genes.
The model file names no subsystems; reactions are grouped by the subsystem or pathway that their identifiers have in BiGG, VMH, KEGG or MetaCyc, so a group may be only a fragment of its pathway.

1. Acid phosphatase (FMN), EC 3.1.3.102, 3.1.3.2
   FMN C17H19N4O9P + H2O => Phosphate + Riboflavin C17H20N4O6  (cytosol)
   Genes: k141_3_63 or k141_42_55
   Rhea 35587, 35588; KEGG R00548; MetaNetX MNXR95393

2. GTP cyclohydrolase II
   GTP + 3 H2O => 2 5 Diamino 6 hydroxy 4 5 phosphoribosylamino pyrimidine + Formate + 2 H+ + Diphosphate  (cytosol)
   Genes: k141_30_81
   MetaNetX MNXR100454

3. Diaminohydroxyphosphoribosylaminopyrimidine deaminase
   2 5 Diamino 6 hydroxy 4 5 phosphoribosylamino pyrimidine + H2O + H+ => 5-Amino-6-(5'-phosphoribosylamino)uracil + Ammonium  (cytosol)
   Genes: k141_66_35
   MetaNetX MNXR97430

Genes: k141_3_63, k141_42_55, k141_66_35, k141_30_81

Subsystem: Riboflavin metabolism